AGORA2 Streptococcus mitis 11 5: Pyruvate metabolism
Organism: Streptococcus mitis 11 5
17 reactions and 28 genes.

- Acetate + ATP <=> Acetyl phosphate + ADP in the cytosol. acetate kinase (EC 2.7.2.1), encoded by D064_RS17860.
- Acetyl-CoA + phosphate <=> Acetyl phosphate + CoA in the cytosol. phosphotransacetylase (EC 2.3.1.8), encoded by pta or D064_RS11365.
- (R)-Acetoin + NAD+ => Diacetyl + H+ + NADH in the cytosol. acetoin dehydrogenase (EC 1.1.1.5), encoded by D064_RS15280.
- (R)-Acetoin <=> (S)-Acetoin in the cytosol. (R)-Acetoin racemase, encoded by WP_004255827.1 or D064_RS14735.
- D-Glyceraldehyde + H+ + NADH <=> Glycerol + NAD+ in the cytosol. alcohol dehydrogenase (glycerol) (EC 1.1.1.1), encoded by D064_RS19040 or D064_RS20235 or D064_RS17815 or WP_004257473.1.
- L-lactate => Acetaldehyde + Formate in the cytosol. S lactate acetaldehyde lyase formate forming, encoded by D064_RS19895.
- Acetaldehyde + CoA + NAD+ <=> Acetyl-CoA + H+ + NADH in the cytosol. acetaldehyde dehydrogenase (acetylating) (EC 1.2.1.10), encoded by D064_RS17815.
- Acetyl-CoA + Carboxybiotin-carboxyl-carrier protein => Holocarboxylase (biotin covalent bound to Lys residue of apoC) + Malonyl-CoA in the cytosol. Acetyl-CoA:carbon-dioxide ligase (ADP-forming) (EC 6.4.1.2), encoded by D064_RS19455 and D064_RS19450.
- 2 Ferricytochrome c + L-lactate => 2 Ferrocytochrome C + 2 H+ + Pyruvate in the cytosol. L-Lactate dehydrogenase, irreversible, encoded by WP_000204729.1 or D064_RS12155.
- CoA + Pyruvate => Acetyl-CoA + Formate in the cytosol. pyruvate formate lyase (EC 2.3.1.54), encoded by D064_RS17580 or D064_RS14765.
- H+ + O2 + phosphate + Pyruvate => Acetyl phosphate + CO2 + Hydrogen peroxide in the cytosol. pyruvate oxidase (EC 1.2.3.3), encoded by WP_004256232.1 or D064_RS15640.
- L-lactate + Ubiquinone-8 => Pyruvate + Ubiquinol-8 in the cytosol. L-Lactate dehydrogenase (ubiquinone) (EC 1.1.2.3), encoded by WP_000204729.1 or D064_RS12155.
- L-lactate + Menaquinone 8 => Menaquinol 8 + Pyruvate in the cytosol. L-Lactate dehydrogenase (menaquinone) (EC 1.1.2.3), encoded by WP_000204729.1 or D064_RS12155.
- H+ + Oxaloacetate + phosphate <=> CO2 + H2O + Phosphoenolpyruvate in the cytosol. phosphoenolpyruvate carboxylase, reversible (EC 4.1.1.31), encoded by D064_RS12250 or WP_004254632.1.
- glycerone + Phosphoenolpyruvate => Dihydroxyacetone phosphate + Pyruvate in the cytosol. Dihydroxyacetone phosphotransferase (EC 2.7.1.121), encoded by D064_RS11940 or D064_RS11940 or D064_RS11945 or D064_RS11950.
- H2O + (R)-S-lactoylglutathionate(1-) => Reduced glutathione + H+ + D-lactate in the cytosol. Hydroxyacylglutathione Hydrolase (EC 3.1.2.6), encoded by D064_RS14285.
- Reduced glutathione + methylglyoxal => (R)-S-lactoylglutathionate(1-) in the cytosol. Lactoylglutathione Lyase (EC 4.4.1.5), encoded by WP_004254688.1 or WP_001052644.1 or D064_RS12355.